2702.148 (emmamglass/bacterialvaginosis_interactions): Valine, leucine and isoleucine degradation
Organism: Gardnerella vaginalis
4 reactions and 3 genes.
The model file names no subsystems; reactions are grouped by the subsystem or pathway that their identifiers have in BiGG, VMH, KEGG or MetaCyc, so a group may be only a fragment of its pathway.
The model names genes by KEGG entries, such as gvh:HMPREF9231_0304. These are probably homologs, not this organism's own genes.

reaction | equation | compartment | EC | gene rule | PMID
Propionyl-Coa Carboxylase | Propionyl-CoA + H2CO3 + ATP -> D-methylmalonyl-CoA + ADP + Phosphate + H+ | cytosol | 6.4.1.3 | gvh:HMPREF9231_0304 or gva:HMPREF0424_1199 | -
Valine Transaminase | L-Valine + 2-Oxoglutarate <-> 3-Methyl-2-oxobutanoate + L-Glutamate | cytosol | 2.6.1.42, 2.6.1.6 | gva:HMPREF0424_0858 | -
Isoleucine Transaminase | L-Isoleucine + 2-Oxoglutarate <-> 3MOP + L-Glutamate | cytosol | 2.6.1.42 | gva:HMPREF0424_0858 | -
BRANCHED-CHAINAMINOTRANSFERLEU-RXN | L-Leucine + 2-Oxoglutarate <-> 4MOP + L-Glutamate | cytosol | 2.6.1.42, 2.6.1.6, 2.6.1.67 | gva:HMPREF0424_0858 | -